Pathway: Biosynthesis of various plant secondary metabolites - Diaphorobacter sp. MNS-0
KEGG pathway dim00999
Organism: Diaphorobacter sp. MNS-0 (Prokaryotes > Bacteria > Betaproteobacteria > Diaphorobacter)
The steps and any description are KEGG's general ones. This genome's genes are matched to them by orthology.
Only part of this genome's gene assignments is listed here.
Class: Metabolism > Biosynthesis of other secondary metabolites

## Reactions
  L-Methionine => S-Adenosyl-L-methionine. Orthophosphate + Diphosphate + S-Adenosyl-L-methionine <=> ATP + L-Methionine + H2O (R00177, EC 2.5.1.6). Catalysed by S-adenosylmethionine synthetase: metK (K2L43_03735).
  3-Dehydroshikimate => 3,5-Dehydroshikimate. 3-Dehydroshikimate + NADP+ <=> 3,5-Dehydroshikimate + NADPH + H+ (R12885, EC 1.1.1.25). Catalysed by shikimate dehydrogenase: aroE (K2L43_15960).
